input (galaxyproject/tools-iuc): NADH to fumarate electron transfer
Organism: an organism or community that the file does not name
7 reactions and 5 genes.
The model file names no subsystems; reactions are grouped by the subsystem or pathway that their identifiers have in BiGG, VMH, KEGG or MetaCyc, so a group may be only a fragment of its pathway.

1. fumarate reductase (rxn08527_c0), EC 1.3.5.1
   Fumarate + Menaquinol 8 => Succinate + Menaquinone 8  (cytosol)
   Genes: (sp_P00363_FRDA_ECOLI or sp_P0AC41_SDHA_ECOLI or sp_P0AC47_FRDB_ECOLI) and sp_P0A8Q0_FRDC_ECOLI and sp_P0A8Q3_FRDD_ECOLI

2. fumarate reductase complex (i.e. FRD, involved in anaerobic respiration, repressed in aerobic respiration) (rxn09272_c0), EC 1.3.5.1
   Succinate + Ubiquinone-8 => Fumarate + Ubiquinol-8  (cytosol)
   Genes: (sp_P00363_FRDA_ECOLI or sp_P0AC41_SDHA_ECOLI or sp_P0AC47_FRDB_ECOLI) and sp_P0A8Q0_FRDC_ECOLI and sp_P0A8Q3_FRDD_ECOLI

3. fumarate reductase (rxn08528_c0), EC 1.3.5.1
   Fumarate + 2-Demethylmenaquinol 8 => Succinate + 2-Demethylmenaquinone 8  (cytosol)
   Genes: (sp_P00363_FRDA_ECOLI or sp_P0AC41_SDHA_ECOLI or sp_P0AC47_FRDB_ECOLI) and sp_P0A8Q0_FRDC_ECOLI and sp_P0A8Q3_FRDD_ECOLI

4. Succinic dehydrogenase (rxn09417_c0), EC 1.3.5.1
   Succinate + Ubiquinone-6 => Fumarate + Ubiquinol-6  (cytosol)
   Genes: (sp_P00363_FRDA_ECOLI or sp_P0AC41_SDHA_ECOLI or sp_P0AC47_FRDB_ECOLI) and sp_P0A8Q0_FRDC_ECOLI and sp_P0A8Q3_FRDD_ECOLI

5. fumarate reductase (rxn10619_c0), EC 1.3.5.1
   Fumarate + Menaquinol6 => Succinate + Menaquinone6  (cytosol)
   Genes: (sp_P00363_FRDA_ECOLI or sp_P0AC41_SDHA_ECOLI or sp_P0AC47_FRDB_ECOLI) and sp_P0A8Q0_FRDC_ECOLI and sp_P0A8Q3_FRDD_ECOLI

6. succinate dehydrogenase (menaquinol 7:0 proton) (rxn13706_c0), EC 1.3.5.1
   Fumarate [cytosol] + mql7 [extracellular space] <=> Succinate [cytosol] + Menaquinone 7 [extracellular space]
   Genes: (sp_P00363_FRDA_ECOLI or sp_P0AC41_SDHA_ECOLI or sp_P0AC47_FRDB_ECOLI) and sp_P0A8Q0_FRDC_ECOLI and sp_P0A8Q3_FRDD_ECOLI

7. succinate dehydrogenase (methylmenaquinol 7: 0proton) (rxn13707_c0), EC 1.3.5.1
   Fumarate [cytosol] + methymenaquinol 7 [extracellular space] => Succinate [cytosol] + methylmenaquinone 7 [extracellular space]
   Genes: (sp_P00363_FRDA_ECOLI or sp_P0AC41_SDHA_ECOLI or sp_P0AC47_FRDB_ECOLI) and sp_P0A8Q0_FRDC_ECOLI and sp_P0A8Q3_FRDD_ECOLI

Genes: sp_P00363_FRDA_ECOLI, sp_P0AC41_SDHA_ECOLI, sp_P0AC47_FRDB_ECOLI, sp_P0A8Q0_FRDC_ECOLI, sp_P0A8Q3_FRDD_ECOLI